Glycine, serine and threonine metabolism in an organism or community that the file does not name
Subsystem of allComparisonData (diCenzo-GC/Tn-Core), a genome-scale metabolic model of an organism or community that the file does not name. It holds 12 reactions and 21 genes.
The model file names no subsystems; reactions are grouped by the subsystem or pathway that their identifiers have in BiGG, VMH, KEGG or MetaCyc, so a group may be only a fragment of its pathway.

- NAD + 3-Phosphoglycerate <=> NADH + H+ + 3-Phosphonooxypyruvate in the cytosol. 3-Phospho-glycerate dehydrogenase (EC 1.1.1.95), encoded by smc00641 or smc04462 or sma1838 or smb20113 or sma0085 or smc02045 or smc02828 or sma0510 or sma1347. PROTEIN_ASSOCIATION:(SerA or Smc04462 or Sma1838 or Smb20113 or Sma0085 or Smc02045 or Smc02828 or Sma0510 or Sma1347);KEGG_RID:R01513;PROTEIN_CLASS:1.1.1.95;SUPPORT_LEVEL:Experimental but incomplete;REFERENCES:This study;In this TnSeq data, there were less insertions in serA than expected, consistent with serA encoding the primary enzyme with this function.  However, the gene did not appear to be essential, either with and without pSymA and pSymB, indicating that at least one other gene likely is able to at least partially complement serA mutations.
- 2-Oxoglutarate + phosphoserine <=> L-Glutamate + 3-Phosphonooxypyruvate in the cytosol. Phosphoserine aminotransferase (EC 2.6.1.52), encoded by smc00640. PROTEIN_ASSOCIATION:SerC;KEGG_RID:R04173;PROTEIN_CLASS:2.6.1.52;SUPPORT_LEVEL:Experimental;REFERENCES:This study;Based on Tn-seq and independent mutagenesis and confirmation of auxotrophy (Figure S14).
- H2O + phosphoserine => Phosphate + L-Serine + H+ in the cytosol. L-O-Phosphoserine phosphohydrolase (EC 3.1.3.3), encoded by smc01494. PROTEIN_ASSOCIATION:SerB;KEGG_RID:R00582;PROTEIN_CLASS:3.1.3.3;SUPPORT_LEVEL:Experimental;REFERENCES:This study
- H2O + Glycine + 5-10-Methylenetetrahydrofolate <=> L-Serine + Tetrahydrofolate in the cytosol. Serine hydroxymethyltransferase  SHMT (EC 2.1.2.1), encoded by smc01770. PROTEIN_ASSOCIATION:GlyA;KEGG_RID:R00945;PROTEIN_CLASS:2.1.2.1;SUPPORT_LEVEL:Experimental;REFERENCES:This study
- L-Serine + Indoleglycerol phosphate => H2O + L-Tryptophan + Glyceraldehyde3-phosphate in the cytosol. L-serine hydrolase (EC 4.2.1.20), encoded by smc02765 and smc02766. PROTEIN_ASSOCIATION:(TrpA and TrpB);KEGG_RID:R02722;PROTEIN_CLASS:4.2.1.20;SUPPORT_LEVEL:Experimental;REFERENCES:Barsomian et al 1992; This study
- ATP + L-Aspartate + H+ <=> ADP + 4-Phospho-L-aspartate in the cytosol. Aspartate kinase (EC 2.7.2.4), encoded by smc02438. PROTEIN_ASSOCIATION:LysC;KEGG_RID:R00480;PROTEIN_CLASS:2.7.2.4;SUPPORT_LEVEL:Experimental;REFERENCES:This study
- NADPH + 4-Phospho-L-aspartate => NADP + Phosphate + L-Aspartate4-semialdehyde in the cytosol. Aspartate-semialdehyde dehydrogenase (EC 1.2.1.11), encoded by smc04410. PROTEIN_ASSOCIATION:Asd;KEGG_RID:R02291;PROTEIN_CLASS:1.2.1.11;SUPPORT_LEVEL:Experimental;REFERENCES:This study
- NAD + L-Homoserine <=> NADH + H+ + L-Aspartate4-semialdehyde in the cytosol. Homoserine dehydrogenase (EC 1.1.1.3), encoded by smc00293. PROTEIN_ASSOCIATION:ThrA;KEGG_RID:R01773;PROTEIN_CLASS:1.1.1.3;SUPPORT_LEVEL:Experimental;REFERENCES:This study
- ATP + L-Homoserine <=> ADP + O-Phospho-L-homoserine in the cytosol. Homoserine kinase type II (EC 2.7.1.39), encoded by smc00017. PROTEIN_ASSOCIATION:ThrB;KEGG_RID:R01771;PROTEIN_CLASS:2.7.1.39;SUPPORT_LEVEL:Experimental;REFERENCES:This study
- H2O + O-Phospho-L-homoserine => Phosphate + H+ + L-Threonine in the cytosol. Threonine synthase (EC 4.2.3.1, 4.2.99.2), encoded by smc00077. PROTEIN_ASSOCIATION:ThrC1;KEGG_RID:R01466;PROTEIN_CLASS:4.2.99.2;SUPPORT_LEVEL:Experimental;REFERENCES:This study
- L-Threonine => NH3 + 2-Oxobutyrate in the cytosol. Threonine dehydratase (EC 4.3.1.19), encoded by smc00936. PROTEIN_ASSOCIATION:IlvA;KEGG_RID:R00996;PROTEIN_CLASS:4.3.1.19;SUPPORT_LEVEL:Predicted;REFERENCES:;ilvA did not appear to be essential for branched chain amino acid metabolism in this TnSeq data, which may be due to a bypass through rxn02302
- Glycine + H+ + Succinyl-CoA => CoA + CO2 + 5-Aminolevulinate in the cytosol. 5-aminolevulinate synthase (EC 2.3.1.37), encoded by smc03104. PROTEIN_ASSOCIATION:HemA;KEGG_RID:R00830;PROTEIN_CLASS:2.3.1.37;SUPPORT_LEVEL:Experimental;REFERENCES:This study

Genes: smc00641, smc04462, sma1838, smb20113, sma0085, smc02045, smc02828, sma0510, sma1347, smc00640, smc01494, smc01770, smc02438, smc04410, smc00293, smc00017, smc00077, smc02765, smc02766, smc00936, smc03104